Folate metabolism in Acinetobacter baumannii AB 1536 8
Subsystem of AGORA2 Acinetobacter baumannii AB 1536 8, a genome-scale metabolic model of Acinetobacter baumannii AB 1536 8, version 2.01. It holds 24 reactions and 21 genes.

reaction | equation | compartment | EC | gene rule | PMID
4-amino-4-deoxychorismate synthase | chorismate + L-glutamine => 4-amino-4-deoxychorismate + L-glutamate | cytosol | 2.6.1.85 | 1221244.3.122_22.peg or 1221244.3.1955_21.peg | -
4-aminobenzoate synthase | 4-amino-4-deoxychorismate => 4-Aminobenzoate + proton + Pyruvate | cytosol | 4.1.3.38 | 1221244.3.1075.peg | -
dihydropteroate synthase | 2-Amino-4-hydroxy-6-hydroxymethyl-7,8-dihydropteridine + 4-Aminobenzoate => Dihydropteroate + Water | cytosol | 2.5.1.15 | B740_RS0103305 | -
dihydrofolate synthase | ATP + Dihydropteroate + L-glutamate => ADP + 7,8-Dihydrofolate + proton + hydrogenphosphate | cytosol | 6.3.2.12 | 1221244.3.939_11_19.peg | -
dihydrofolate reductase | 7,8-Dihydrofolate + Nicotinamide adenine dinucleotide phosphate <=> Folate + Nicotinamide adenine dinucleotide phosphate - reduced | cytosol | 1.5.1.3 | B740_RS0117590 | -
Dihydrofolate Reductase | 7,8-Dihydrofolate + proton + Nicotinamide adenine dinucleotide phosphate - reduced <=> Nicotinamide adenine dinucleotide phosphate + 5,6,7,8-Tetrahydrofolate | cytosol | 1.5.1.3 | 1221244.3.3339_12.peg | -
TetrahydrofolateL-glutamate gamma-ligase (ADP-forming) | ATP + L-glutamate + 5,6,7,8-Tetrahydrofolate => ADP + proton + hydrogenphosphate + Tetrahydrofolyl-[Glu](2) | cytosol | 6.3.2.17 | 1221244.3.939_11_19.peg | -
dihydropteroate synthase | 2-Amino-4-hydroxy-6-hydroxymethyl-7,8-dihydropteridine diphosphate + 4-Aminobenzoate => Dihydropteroate + Diphosphate | cytosol | 2.5.1.15 | 1221244.3.619.peg | -
Folylpolyglutamate Synthetase (10Fthf) | 10-Formyltetrahydrofolate + ATP + 4 L-glutamate => 10-formyltetrahydrofolate-[Glu](5) + ADP + 3 Water + proton + hydrogenphosphate | cytosol | 6.3.2.17 | B740_RS0105040 and B740_RS0105040 | -
alkaline phosphatase (Dihydroneopterin) | 7,8-dihydroneopterin 3-triphosphate(4-) + 3 Water => Dihydroneopterin + 2 proton + 3 hydrogenphosphate | cytosol | 3.1.3.1 | B740_RS0103875 or B740_RS0112930 | -
dihydroneopterin aldolase | Dihydroneopterin => 2-Amino-4-hydroxy-6-hydroxymethyl-7,8-dihydropteridine + glycolaldehyde | cytosol | 4.1.2.25 | 1221244.3.3190_7.peg | -
2-amino-4-hydroxy-6-hydroxymethyldihydropteridine diphosphokinase | 2-Amino-4-hydroxy-6-hydroxymethyl-7,8-dihydropteridine + ATP => 2-Amino-4-hydroxy-6-hydroxymethyl-7,8-dihydropteridine diphosphate + AMP + proton | cytosol | 2.7.6.3 | 1221244.3.3013.peg or 1221244.3.3189.peg | -
Meso-diaminopimelate D-dehydrogenase | meso-2,6-Diaminoheptanedioate + Water + Nicotinamide adenine dinucleotide phosphate <=> proton + L-2-Amino-6-oxopimelate + Nicotinamide adenine dinucleotide phosphate - reduced + Ammonium | cytosol | 1.4.1.16 | 1221244.3.3329.peg | -
Dihydroneopterin triphosphate pyrophosphatase | 7,8-dihydroneopterin 3-triphosphate(4-) + Water => Dihydroneopterin monophosphate + proton + Diphosphate | cytosol | 3.6.1.- | - | -
Dihydroneopterin monophosphate dephosphorylase | Dihydroneopterin monophosphate + Water => Dihydroneopterin + hydrogenphosphate | cytosol | 3.6.1.- | - | -
5-Formethyltetrahydrofolate Cyclo-Ligase | 5-formyltetrahydrofolate(2-) + ATP => ADP + 5,10-Methenyltetrahydrofolate + hydrogenphosphate | cytosol | 6.3.3.2 | B740_RS0105455 | -
Methenyltetrahydrofolate Cyclohydrolase | Water + 5,10-Methenyltetrahydrofolate <=> 10-Formyltetrahydrofolate + proton | cytosol | 3.5.4.9 | B740_RS0103800 and B740_RS0103800 | -
formyltetrahydrofolate deformylase | 10-Formyltetrahydrofolate + Water => Formate + proton + 5,6,7,8-Tetrahydrofolate | cytosol | 3.5.1.10 | B740_RS0117620 | -
Methylenetetrahydrofolate Dehydrogenase (NADP) | 5,10-Methylenetetrahydrofolate + Nicotinamide adenine dinucleotide phosphate <=> 5,10-Methenyltetrahydrofolate + Nicotinamide adenine dinucleotide phosphate - reduced | cytosol | 1.5.1.5 | B740_RS0103800 and B740_RS0103800 | -
methylenetetrahydrofolate reductase NADPH2 | 5-Methyltetrahydrofolate + Nicotinamide adenine dinucleotide phosphate <=> 2 proton + 5,10-Methylenetetrahydrofolate + Nicotinamide adenine dinucleotide phosphate - reduced | cytosol | 1.5.1.20 | B740_RS0117840 or B740_RS0115680 | -
GTP 7, 8-8, 9-Dihydrolase | GTP + Water => Formamidopyrimidine nucleoside triphosphate | cytosol | 3.5.4.16 | B740_RS0110085 | -
Formamidopyrimidine Nucleoside Triphosphate 7, 8-8, 9-Dihydrolase | Formamidopyrimidine nucleoside triphosphate + Water => 2,5-Diaminopyrimidine nucleoside triphosphate + Formate + proton | cytosol | 3.5.4.16 | B740_RS0110085 | -
GTP 7, 8-8, 9-Dihydrolase | 2,5-Diaminopyrimidine nucleoside triphosphate => 2,5-Diamino-6-(5-triphosphoryl-3,4-trihydroxy-2-oxopentyl)- amino-4-oxopyrimidine | cytosol | 3.5.4.16 | B740_RS0110085 | -
2-Amino-4-Hydroxy-6- (Erythro-1, 2, 3-Trihydroxypropyl) Dihydropteridine Triphosphate 7, 8-8, 9-Dihydrolase | 7,8-dihydroneopterin 3-triphosphate(4-) + Water => 2,5-Diamino-6-(5-triphosphoryl-3,4-trihydroxy-2-oxopentyl)- amino-4-oxopyrimidine | cytosol | 3.5.4.16 | B740_RS0110085 | -